One subsystem of MethanosarcinaMazei.mdl (vicru93/Community-scale-metabolic-modelling-in-AD), a genome-scale metabolic model of an organism or community that the file does not name: 6 reactions and 15 genes.
The model file names no subsystems; reactions are grouped by the subsystem or pathway that their identifiers have in BiGG, VMH, KEGG or MetaCyc, so a group may be only a fragment of its pathway.

reaction | equation | compartment | EC | gene rule | PMID
dTTP:alpha-D-glucose-1-phosphate thymidylyltransferase | Glucose-1-phosphate + TTP => PPi + dTDPglucose | cytosol | 2.7.7.24 | Methanosarcina_Mazei_REF.CDS.3129 and Methanosarcina_Mazei_REF.CDS.157 and Methanosarcina_Mazei_REF.CDS.3129_mRNA and Methanosarcina_Mazei_REF.CDS.157_mRNA | -
dTDPglucose 4,6-hydro-lyase | dTDPglucose => H2O + dTDP-4-oxo-6-deoxy-D-glucose | cytosol | 4.2.1.46 | Methanosarcina_Mazei_REF.CDS.159 and Methanosarcina_Mazei_REF.CDS.159_mRNA and Methanosarcina_Mazei_REF.CDS.166_mRNA and Methanosarcina_Mazei_REF.CDS.166 | -
dTDP-4-dehydro-6-deoxy-D-glucose 3,5-epimerase | dTDP-4-oxo-6-deoxy-D-glucose <=> dTDP-4-oxo-L-rhamnose | cytosol | 5.1.3.13 | Methanosarcina_Mazei_REF.CDS.160_mRNA and Methanosarcina_Mazei_REF.CDS.160 | -
dTDP-6-deoxy-L-mannose:NADP+ 4-oxidoreductase | NADP + dTDP-rhamnose <=> NADPH + H+ + dTDP-4-oxo-L-rhamnose | cytosol | 1.1.1.133 | Methanosarcina_Mazei_REF.CDS.158 and Methanosarcina_Mazei_REF.CDS.158_mRNA | -
1D-myo-inositol-3-phosphate lyase (isomerizing) | D-glucose-6-phosphate <=> Inositol 3-phosphate | cytosol | 5.5.1.4 | Methanosarcina_Mazei_REF.CDS.4117 and Methanosarcina_Mazei_REF.CDS.4117_mRNA | -
1D-myo-Inositol 3-phosphate phosphohydrolase | H2O + Inositol 3-phosphate => Phosphate + L-Inositol | cytosol | 3.1.3.25 | Methanosarcina_Mazei_REF.CDS.2474 | -

Subsystem: Streptomycin biosynthesis